One subsystem of Path2Models BMID000000141375, a genome-scale metabolic model of Yersinia pestis bv. Antiqua (strain Nepal516): 5 reactions and 3 genes.
The model assigns no subsystems; reactions are grouped by the KEGG pathway of their KEGG reaction, so a group may be only a fragment of its pathway. Arrows are two-way because the pipeline did not curate directions.

- H2O + lactosyl-N-acylsphingosine ⇌ D-galactosyl-N-acylsphingosine + D-galactopyranose in the intracellular. Digalactosylceramide galactohydrolase (EC 3.2.1.22), encoded by YPN_2398.
- H2O + lactosyl-N-acylsphingosine ⇌ beta-D-glucosyl-(1<->1)-ceramide + D-galactopyranose in the intracellular. R06099 (EC 3.2.1.23), encoded by YPN_1975.
- H(+) + UDP + beta-D-glucosyl-(1<->1)-ceramide ⇌ N-acylsphingosine + UDP-D-glucose(2-) in the intracellular. UDP-glucose:N-acylsphingosine D-glucosyltransferase (EC 2.4.1.80), encoded by YPN_1463.
- H2O + beta-D-glucosyl-(1<->1)-ceramide ⇌ N-acylsphingosine + D-glucopyranose in the intracellular. D-Glucosyl-N-acylsphingosine glucohydrolase (EC 3.2.1.45, 3.2.1.62), encoded by YPN_1463.
- H(+) + UDP + lactosyl-N-acylsphingosine ⇌ beta-D-glucosyl-(1<->1)-ceramide + UDP-alpha-D-galactose in the intracellular. UDP-galactose:beta-D-glucosyl-(1<->1)-ceramide beta-1,4-galactosyltransferase (EC 2.4.1.274, 2.4.1.275), encoded by YPN_1975.

Genes: YPN_2398, YPN_1975, YPN_1463

Subsystem: Sphingolipid metabolism